Isoquinoline alkaloid biosynthesis in Rickettsia prowazekii str. GvV257
Subsystem of Path2Models BMID000000141746, a genome-scale metabolic model of Rickettsia prowazekii str. GvV257. It holds 2 reactions and 1 gene.
The model assigns no subsystems; reactions are grouped by the KEGG pathway of their KEGG reaction, so a group may be only a fragment of its pathway. Arrows are two-way because the pipeline did not curate directions.

reaction | equation | compartment | EC | gene rule | PMID
L-tyrosine:2-oxoglutarate aminotransferase | 2-oxoglutarate + L-tyrosine zwitterion <=> 3-(4-hydroxyphenyl)pyruvate + L-glutamate | intracellular | 2.6.1.1, 2.6.1.5, 2.6.1.57, 2.6.1.9 | MA5_01800 | -
L-Tyrosine:oxygen oxidoreductase (deaminating) | H(+) + H2O + dioxygen + L-tyrosine zwitterion <=> H(+) + NH4(+) + 3-(4-hydroxyphenyl)pyruvate + hydrogen peroxide | intracellular | 1.4.3.2 | MA5_01800 | -